A KEGG organism pathway
Organism: Bacillus velezensis SQR9 (Prokaryotes > Bacteria > Bacilli > Bacillus) (part 1 of 2)
The steps and any description are KEGG's general ones. This genome's genes are matched to them by orthology.

## Reaction sequence 1
1) beta-D-Glucose 6-phosphate <=> D-Glucono-1,5-lactone 6-phosphate. beta-D-Glucose 6-phosphate + NADP+ <=> D-Glucono-1,5-lactone 6-phosphate + NADPH + H+ (R02736, EC 1.1.1.363, 1.1.1.49). Catalysed by glucose-6-phosphate 1-dehydrogenase: zwf (V529_24880). Alternatively: beta-D-Glucose 6-phosphate + NAD+ <=> D-Glucono-1,5-lactone 6-phosphate + NADH + H+ (R10907, EC 1.1.1.363). Catalysed by glucose-6-phosphate 1-dehydrogenase: zwf.
2) D-Glucono-1,5-lactone 6-phosphate <=> 6-Phospho-D-gluconate. D-Glucono-1,5-lactone 6-phosphate + H2O <=> 6-Phospho-D-gluconate (R02035, EC 3.1.1.31). Catalysed by 6-phosphogluconolactonase: V529_12340.
3) 6-Phospho-D-gluconate <=> D-Ribulose 5-phosphate. 6-Phospho-D-gluconate + NADP+ <=> D-Ribulose 5-phosphate + CO2 + NADPH + H+ (R01528, EC 1.1.1.44). Catalysed by 6-phosphogluconate dehydrogenase: yqjI (V529_24890). Alternatively: 6-Phospho-D-gluconate + NAD+ <=> D-Ribulose 5-phosphate + CO2 + NADH + H+ (R10221, EC 1.1.1.343). Catalysed by 6-phosphogluconate dehydrogenase: yqjI.
4) D-Ribulose 5-phosphate <=> D-Xylulose 5-phosphate (R01529, EC 5.1.3.1). Catalysed by ribulose-phosphate 3-epimerase: rpe (V529_15190).
5) From the product of step 3: D-Ribulose 5-phosphate <=> D-Ribose 5-phosphate. D-Ribose 5-phosphate <=> D-Ribulose 5-phosphate (R01056, EC 5.3.1.6). Catalysed by ribose 5-phosphate isomerase B: ywlF (V529_36780).
6) D-Ribose 5-phosphate + D-Xylulose 5-phosphate <=> Sedoheptulose 7-phosphate + D-Glyceraldehyde 3-phosphate. Sedoheptulose 7-phosphate + D-Glyceraldehyde 3-phosphate <=> D-Ribose 5-phosphate + D-Xylulose 5-phosphate (R01641, EC 2.2.1.1). Catalysed by transketolase: tkt (V529_17370).
7) Sedoheptulose 7-phosphate + D-Glyceraldehyde 3-phosphate <=> D-Erythrose 4-phosphate + D-Fructose 6-phosphate (R08575, EC 2.2.1.2). Catalysed by transaldolase: tal (V529_36960).
8) D-Erythrose 4-phosphate + D-Xylulose 5-phosphate <=> D-Fructose 6-phosphate + D-Glyceraldehyde 3-phosphate. D-Fructose 6-phosphate + D-Glyceraldehyde 3-phosphate <=> D-Erythrose 4-phosphate + D-Xylulose 5-phosphate (R01067, EC 2.2.1.1). Catalysed by transketolase: tkt.
9) D-Fructose 6-phosphate <=> alpha-D-Glucose 6-phosphate. alpha-D-Glucose 6-phosphate <=> D-Fructose 6-phosphate (R13199, EC 5.3.1.9). Catalysed by glucose-6-phosphate isomerase: pgi (V529_30990).
10) alpha-D-Glucose 6-phosphate <=> beta-D-Glucose 6-phosphate (R02739, EC 5.3.1.9). Catalysed by glucose-6-phosphate isomerase: pgi.

## Reaction sequence 2
1) D-Galacturonate <=> D-Tagaturonate (R01983, EC 5.3.1.12). Catalysed by glucuronate isomerase: uxaC (V529_11820).
2) D-Tagaturonate <=> D-Altronate. D-Altronate + NAD+ <=> D-Tagaturonate + NADH + H+ (R02555, EC 1.1.1.58). Catalysed by tagaturonate reductase: uxaB (V529_11850).
3) D-Altronate <=> 2-Dehydro-3-deoxy-D-gluconate. D-Altronate <=> 2-Dehydro-3-deoxy-D-gluconate + H2O (R01540, EC 4.2.1.7). Catalysed by altronate hydrolase: uxaA (V529_11860).
4) 2-Dehydro-3-deoxy-D-gluconate <=> 2-Dehydro-3-deoxy-6-phospho-D-gluconate. ATP + 2-Dehydro-3-deoxy-D-gluconate <=> ADP + 2-Dehydro-3-deoxy-6-phospho-D-gluconate (R01541, EC 2.7.1.45). Catalysed by 2-dehydro-3-deoxygluconokinase: V529_17640.
5) 2-Dehydro-3-deoxy-6-phospho-D-gluconate <=> Pyruvate + D-Glyceraldehyde 3-phosphate. 2-Dehydro-3-deoxy-6-phospho-D-gluconate <=> D-Glyceraldehyde 3-phosphate + Pyruvate (R05605, EC 4.1.2.14). Catalysed by 2-dehydro-3-deoxyphosphogluconate aldolase / (4S)-4-hydroxy-2-oxoglutarate aldolase: kdgA (V529_17660).

## Reaction sequence 3 (genes listed for only part of it)
1) Oxaloacetate + Propanoyl-CoA <=> 2-Methylcitrate. 2-Methylcitrate + CoA <=> Propanoyl-CoA + Oxaloacetate + H2O (R00931, EC 2.3.3.5). Catalysed by 2-methylcitrate synthase: citZ (V529_29060).
2) 2-Methylcitrate <=> 2-Methyl-trans-aconitate. Reaction R11263. No gene is listed for this step.
3) 2-Methyl-trans-aconitate <=> (Z)-But-2-ene-1,2,3-tricarboxylate. Reaction R11264. No gene is listed for this step.
* Alternative to steps 2-3: 2-Methylcitrate <=> (Z)-But-2-ene-1,2,3-tricarboxylate. 2-Methylcitrate <=> (Z)-But-2-ene-1,2,3-tricarboxylate + H2O (R04424, EC 4.2.1.79). Catalysed by 2-methylcitrate dehydratase: prpD (V529_25140).
4) (Z)-But-2-ene-1,2,3-tricarboxylate <=> (2S,3R)-3-Hydroxybutane-1,2,3-tricarboxylate. (2S,3R)-3-Hydroxybutane-1,2,3-tricarboxylate <=> (Z)-But-2-ene-1,2,3-tricarboxylate + H2O (R04425, EC 4.2.1.99). Catalysed by aconitate hydratase A / 2-methylisocitrate dehydratase: citB (V529_17490).
5) (2S,3R)-3-Hydroxybutane-1,2,3-tricarboxylate <=> Succinate. (2S,3R)-3-Hydroxybutane-1,2,3-tricarboxylate <=> Pyruvate + Succinate (R00409, EC 4.1.3.30). Catalysed by methylisocitrate lyase: yqiQ (V529_25130).
6) Succinate <=> Fumarate. Quinone + Succinate <=> Hydroquinone + Fumarate (R02164, EC 1.3.5.1). Catalysed by succinate dehydrogenase flavoprotein subunit: sdhA (V529_28370); succinate dehydrogenase iron-sulfur subunit: sdhB (V529_28360); succinate dehydrogenase cytochrome b subunit: sdhC (V529_28380).
7) Fumarate <=> (S)-Malate. (S)-Malate <=> Fumarate + H2O (R01082, EC 4.2.1.2). Catalysed by fumarate hydratase, class II: fumC (V529_32760).
8) (S)-Malate <=> Oxaloacetate. (S)-Malate + NAD+ <=> Oxaloacetate + NADH + H+ (R00342, EC 1.1.1.37). Catalysed by malate dehydrogenase: mdh (V529_29040).

## Reaction sequence 4
1) D-Ribulose 5-phosphate + Formaldehyde <=> D-arabino-Hex-3-ulose 6-phosphate (R05338, EC 4.1.2.43). Catalysed by 3-hexulose-6-phosphate synthase: hxlA (V529_03250).
2) D-arabino-Hex-3-ulose 6-phosphate <=> D-Fructose 6-phosphate (R05339, EC 5.3.1.27). Catalysed by 6-phospho-3-hexuloisomerase: hxlB (V529_03240).
3) D-Fructose 6-phosphate <=> D-Fructose 1,6-bisphosphate. ATP + D-Fructose 6-phosphate <=> ADP + D-Fructose 1,6-bisphosphate (R00756, EC 2.7.1.11). Catalysed by 6-phosphofructokinase 1: pfkA (V529_29120).
4) D-Fructose 1,6-bisphosphate <=> D-Glyceraldehyde 3-phosphate. D-Fructose 1,6-bisphosphate <=> Glycerone phosphate + D-Glyceraldehyde 3-phosphate (R01068, EC 4.1.2.13). Catalysed by fructose-bisphosphate aldolase, class II: fbaA (V529_36970).

## Reaction sequence 5
1) Sulfate <=> Adenylyl sulfate. ATP + Sulfate <=> Diphosphate + Adenylyl sulfate (R00529, EC 2.7.7.4). Catalysed by sulfate adenylyltransferase: sat (V529_14980).
2) Adenylyl sulfate <=> 3'-Phosphoadenylyl sulfate. ATP + Adenylyl sulfate <=> ADP + 3'-Phosphoadenylyl sulfate (R00509, EC 2.7.1.25). Catalysed by adenylylsulfate kinase: cysC (V529_14990).
3) 3'-Phosphoadenylyl sulfate <=> Sulfite. Thioredoxin + 3'-Phosphoadenylyl sulfate <=> Thioredoxin disulfide + Sulfite + Adenosine 3',5'-bisphosphate (R02021, EC 1.8.4.8). Catalysed by phosphoadenosine phosphosulfate reductase: cysH (V529_14960).
4) Sulfite <=> Hydrogen sulfide. Hydrogen sulfide + 3 NADP+ + 3 H2O <=> Sulfite + 3 NADPH + 3 H+ (R00858, EC 1.8.1.2). Catalysed by sulfite reductase (NADPH) flavoprotein alpha-component: yvgR (V529_33230); sulfite reductase (NADPH) hemoprotein beta-component: yvgQ (V529_33220).

## Reaction sequence 6
1) Nitrate <=> Nitrite. Nitrite + Acceptor + H2O <=> Nitrate + Reduced acceptor (R00798, EC 1.7.99.-). Catalysed by nitrate reductase / nitrite oxidoreductase, alpha subunit: narG (V529_37120); nitrate reductase / nitrite oxidoreductase, beta subunit: narH (V529_37110); assimilatory nitrate reductase catalytic subunit: nasC (V529_03150); nitrate reductase gamma subunit: narI (V529_37090).
2) Nitrite <=> Ammonia. Ammonia + 3 NAD+ + 2 H2O <=> Nitrite + 3 NADH + 3 H+ (R00787, EC 1.7.1.4). Catalysed by nitrite reductase [NAD(P)H] small subunit: nasE (V529_03130); nitrite reductase [NAD(P)H] large subunit: nasD (V529_03140), nasB (V529_03160). Alternatively: Ammonia + 3 NADP+ + 2 H2O <=> Nitrite + 3 NADPH + 3 H+ (R00789, EC 1.7.1.4). Catalysed by nitrite reductase [NAD(P)H] small subunit: nasE; nitrite reductase [NAD(P)H] large subunit: nasD, nasB.

## Reaction sequence 7
1) Acetyl-CoA <=> Acetyl phosphate. Acetyl-CoA + Orthophosphate <=> CoA + Acetyl phosphate (R00230, EC 2.3.1.8). Catalysed by phosphate acetyltransferase: eutD (V529_37570).
2) Acetyl phosphate <=> Acetate. ATP + Acetate <=> ADP + Acetyl phosphate (R00315, EC 2.7.2.1). Catalysed by acetate kinase: ackA (V529_29300).

## Reaction sequence 8 (genes listed for only part of it)
1) CO2 + D-Ribulose 1,5-bisphosphate <=> 3-Phospho-D-glycerate. Reaction R00024. No gene is listed for this step.
2) 3-Phospho-D-glycerate <=> 3-Phospho-D-glyceroyl phosphate. ATP + 3-Phospho-D-glycerate <=> ADP + 3-Phospho-D-glyceroyl phosphate (R01512, EC 2.7.2.3). Catalysed by phosphoglycerate kinase: pgk (V529_33900).
3) 3-Phospho-D-glyceroyl phosphate <=> D-Glyceraldehyde 3-phosphate. D-Glyceraldehyde 3-phosphate + Orthophosphate + NAD+ <=> 3-Phospho-D-glyceroyl phosphate + NADH + H+ (R01061, EC 1.2.1.12, 1.2.1.59). Catalysed by glyceraldehyde 3-phosphate dehydrogenase (phosphorylating): gapA (V529_33910); glyceraldehyde-3-phosphate dehydrogenase (NAD(P)+) (phosphorylating): gapB (V529_28940). Alternatively: D-Glyceraldehyde 3-phosphate + Orthophosphate + NADP+ <=> 3-Phospho-D-glyceroyl phosphate + NADPH + H+ (R01063, EC 1.2.1.59). Catalysed by glyceraldehyde-3-phosphate dehydrogenase (NAD(P)+) (phosphorylating): gapB.
4) D-Glyceraldehyde 3-phosphate <=> Glycerone phosphate (R01015, EC 5.3.1.1). Catalysed by triosephosphate isomerase (TIM): tpiA (V529_33890).
5) D-Glyceraldehyde 3-phosphate + Glycerone phosphate <=> D-Fructose 1,6-bisphosphate. Reaction R01068 (fbaA), as in step 4 of reaction sequence 4.
6) D-Fructose 1,6-bisphosphate <=> D-Fructose 6-phosphate. D-Fructose 1,6-bisphosphate + H2O <=> D-Fructose 6-phosphate + Orthophosphate (R00762, EC 3.1.3.11). Catalysed by fructose-1,6-bisphosphatase II: glpX (V529_36940); fructose-1,6-bisphosphatase III: fbp (V529_39670).
7) D-Fructose 6-phosphate + D-Glyceraldehyde 3-phosphate <=> D-Erythrose 4-phosphate + D-Xylulose 5-phosphate. Reaction R01067 (tkt), as in step 8 of reaction sequence 1.
8) D-Erythrose 4-phosphate + Glycerone phosphate <=> Sedoheptulose 1,7-bisphosphate. Sedoheptulose 1,7-bisphosphate <=> Glycerone phosphate + D-Erythrose 4-phosphate (R01829, EC 4.1.2.13). Catalysed by fructose-bisphosphate aldolase, class II: fbaA.
9) From the product of step 7: D-Erythrose 4-phosphate + D-Fructose 6-phosphate <=> Sedoheptulose 7-phosphate + D-Glyceraldehyde 3-phosphate. Reaction R08575 (tal), as in step 7 of reaction sequence 1.
10) From the product of step 8: Sedoheptulose 1,7-bisphosphate <=> Sedoheptulose 7-phosphate. Reaction R01845. No gene is listed for this step.
11) Sedoheptulose 7-phosphate + D-Glyceraldehyde 3-phosphate <=> D-Ribose 5-phosphate + D-Xylulose 5-phosphate. Reaction R01641 (tkt), as in step 6 of reaction sequence 1.
12) D-Ribose 5-phosphate <=> D-Ribulose 5-phosphate. Reaction R01056 (ywlF), as in step 5 of reaction sequence 1.
13) From the product of step 11: D-Xylulose 5-phosphate <=> D-Ribulose 5-phosphate. Reaction R01529 (rpe), as in step 4 of reaction sequence 1.
14) D-Ribulose 5-phosphate <=> D-Ribulose 1,5-bisphosphate. Reaction R01523. No gene is listed for this step.

## Reaction sequence 9 (genes listed for only part of it)
1) Acetyl-CoA <=> Pyruvate. Reaction R01196 or R10866. No gene is listed for this step.
2) Pyruvate <=> Phosphoenolpyruvate. Reaction R00199 or R00206. No gene is listed for this step.
3) Phosphoenolpyruvate <=> Oxaloacetate. Reaction R00345. No gene is listed for this step.
* Alternative to steps 2-3: Pyruvate <=> Oxaloacetate. ATP + Pyruvate + HCO3- <=> ADP + Orthophosphate + Oxaloacetate (R00344, EC 6.4.1.1). Catalysed by pyruvate carboxylase: pycA (V529_14260).
4) Oxaloacetate <=> (S)-Malate. Reaction R00342 (mdh), as in step 8 of reaction sequence 3.
5) (S)-Malate <=> Fumarate. Reaction R01082 (fumC), as in step 7 of reaction sequence 3.
6) Fumarate <=> Succinate. Reaction R02164 (sdhA, sdhB, sdhC), as in step 6 of reaction sequence 3.
7) Succinate <=> Succinyl-CoA. ATP + Succinate + CoA <=> ADP + Orthophosphate + Succinyl-CoA (R00405, EC 6.2.1.5). Catalysed by succinyl-CoA synthetase alpha subunit: sucD (V529_15500); succinyl-CoA synthetase beta subunit: sucC (V529_15490).
8) Succinyl-CoA <=> 2-Oxoglutarate. Reaction R01197. No gene is listed for this step.
9) 2-Oxoglutarate <=> Isocitrate. Isocitrate + NADP+ <=> 2-Oxoglutarate + CO2 + NADPH + H+ (R00267, EC 1.1.1.42). Catalysed by isocitrate dehydrogenase: icd (V529_29050).
10) Isocitrate <=> cis-Aconitate. Isocitrate <=> cis-Aconitate + H2O (R01900, EC 4.2.1.3). Catalysed by aconitate hydratase A / 2-methylisocitrate dehydratase: citB.
11) cis-Aconitate <=> Citrate. Citrate <=> cis-Aconitate + H2O (R01325, EC 4.2.1.3). Catalysed by aconitate hydratase A / 2-methylisocitrate dehydratase: citB.
12) Citrate <=> (3S)-Citryl-CoA. Reaction R01322. No gene is listed for this step.
13) (3S)-Citryl-CoA <=> Oxaloacetate + Acetyl-CoA. Reaction R00354. No gene is listed for this step.

## Further reactions
* Acetyl-CoA <=> Malonyl-CoA. ATP + Acetyl-CoA + HCO3- <=> ADP + Orthophosphate + Malonyl-CoA (R00742, EC 6.4.1.2). Catalysed by acetyl-CoA carboxylase, biotin carboxylase subunit: yngH (V529_18070), accC (V529_25420); acetyl-CoA carboxylase carboxyl transferase subunit alpha: accA (V529_29130); acetyl-CoA carboxylase carboxyl transferase subunit beta: accD (V529_29140); acetyl-CoA carboxylase biotin carboxyl carrier protein: V529_18060, accB (V529_25430).
* Propenoyl-CoA <=> Propanoyl-CoA. Propanoyl-CoA + NADP+ <=> Propenoyl-CoA + NADPH + H+ (R00919, EC 1.3.1.-). Catalysed by acrylyl-CoA reductase (NADPH): yhfP (V529_05560).
* Propanoyl-CoA <=> (S)-Methylmalonyl-CoA. ATP + Propanoyl-CoA + HCO3- <=> ADP + Orthophosphate + (S)-Methylmalonyl-CoA (R01859, EC 6.4.1.3). Catalysed by propionyl-CoA carboxylase beta subunit: V529_24940.
* (S)-Methylmalonyl-CoA <=> (R)-Methylmalonyl-CoA. (R)-Methylmalonyl-CoA <=> (S)-Methylmalonyl-CoA (R02765, EC 5.1.99.1). Catalysed by methylmalonyl-CoA/ethylmalonyl-CoA epimerase: yqjC (V529_24950).
* Crotonoyl-CoA <=> (S)-3-Hydroxybutanoyl-CoA. (S)-3-Hydroxybutanoyl-CoA <=> Crotonoyl-CoA + H2O (R03026, EC 4.2.1.17). Catalysed by enoyl-CoA hydratase: ysiB (V529_28460).
* (S)-3-Hydroxybutanoyl-CoA <=> Acetoacetyl-CoA. (S)-3-Hydroxybutanoyl-CoA + NAD+ <=> Acetoacetyl-CoA + NADH + H+ (R01975, EC 1.1.1.35). Catalysed by 3-hydroxyacyl-CoA dehydrogenase: yusL (V529_32530).
* Acetoacetyl-CoA <=> Acetyl-CoA. 2 Acetyl-CoA <=> CoA + Acetoacetyl-CoA (R00238, EC 2.3.1.16, 2.3.1.9). Catalysed by acetyl-CoA C-acetyltransferase: yhfS (V529_09950), mmgA (V529_25180); acetyl-CoA acyltransferase: yusK (V529_32520).
* Catechol <=> 2-Hydroxymuconate semialdehyde. Catechol + Oxygen <=> 2-Hydroxymuconate semialdehyde (R00816, EC 1.13.11.2). Catalysed by catechol 2,3-dioxygenase: V529_07860.
* 2-Hydroxymuconate <=> gamma-Oxalocrotonate (R03966, EC 5.3.2.6). Catalysed by 4-oxalocrotonate tautomerase: ywhB (V529_37380).
* 4-Methylcatechol <=> 2-Hydroxy-5-methyl-cis,cis-muconic semialdehyde. 4-Methylcatechol + Oxygen <=> 2-Hydroxy-5-methyl-cis,cis-muconic semialdehyde (R05295, EC 1.13.11.2). Catalysed by catechol 2,3-dioxygenase: V529_07860.
* 2-Hydroxy-5-methyl-cis,cis-muconate <=> 2-Oxo-5-methyl-cis-muconate (R05389, EC 5.3.2.6). Catalysed by 4-oxalocrotonate tautomerase: ywhB.
* (2S)-Ethylmalonyl-CoA <=> (2R)-Ethylmalonyl-CoA (R09979, EC 5.1.99.1). Catalysed by methylmalonyl-CoA/ethylmalonyl-CoA epimerase: yqjC.
* Oxaloacetate + Acetyl-CoA <=> Citrate. Citrate + CoA <=> Acetyl-CoA + H2O + Oxaloacetate (R00351, EC 2.3.3.1, 2.3.3.5). Catalysed by citrate synthase: citA (V529_09050), mmgD (V529_25150); 2-methylcitrate synthase: citZ.
* Isocitrate <=> Oxalosuccinate. Isocitrate + NADP+ <=> Oxalosuccinate + NADPH + H+ (R01899, EC 1.1.1.42). Catalysed by isocitrate dehydrogenase: icd.
* Oxalosuccinate <=> 2-Oxoglutarate. Oxalosuccinate <=> 2-Oxoglutarate + CO2 (R00268, EC 1.1.1.42). Catalysed by isocitrate dehydrogenase: icd.
* 2-Oxoglutarate <=> L-Glutamate. L-Glutamate + NADP+ + H2O <=> 2-Oxoglutarate + Ammonia + NADPH + H+ (R00248, EC 1.4.1.13). Catalysed by glutamate synthase (NADPH) large chain: gltA (V529_18910); glutamate synthase (NADPH) small chain: gltD (V529_18900).
* 5-Aminopentanoate <=> 5-Oxopentanoate. 5-Aminopentanoate + 2-Oxoglutarate <=> 5-Oxopentanoate + L-Glutamate (R02274, EC 2.6.1.48). Catalysed by 4-aminobutyrate aminotransferase / (S)-3-amino-2-methylpropionate transaminase / 5-aminovalerate transaminase: gabT (V529_03760).
* 5-Oxopentanoate <=> Glutarate. 5-Oxopentanoate + NAD+ + H2O <=> Glutarate + NADH + H+ (R02401, EC 1.2.1.20). Catalysed by succinate-semialdehyde dehydrogenase / glutarate-semialdehyde dehydrogenase: gabD (V529_03770).
* L-Lysine <=> D-Lysine (R00460, EC 5.1.1.10). Catalysed by amino-acid racemase: racX (V529_04910), V529_26840.
* Glycine <=> L-Serine. 5,10-Methylenetetrahydrofolate + Glycine + H2O <=> Tetrahydrofolate + L-Serine (R00945, EC 2.1.2.1). Catalysed by glycine hydroxymethyltransferase: glyA (V529_36760).
* Hydroxypyruvate <=> D-Glycerate. D-Glycerate + NAD+ <=> Hydroxypyruvate + NADH + H+ (R01388, EC 1.1.1.81). Catalysed by glyoxylate/hydroxypyruvate/2-ketogluconate reductase: yvcT (V529_34600).
* D-Glycerate <=> 2-Phospho-D-glycerate. D-Glycerate + ATP <=> 2-Phospho-D-glycerate + ADP (R08572, EC 2.7.1.165). Catalysed by glycerate 2-kinase: glxK (V529_00140).
* 2-Phospho-D-glycerate <=> Phosphoenolpyruvate. 2-Phospho-D-glycerate <=> Phosphoenolpyruvate + H2O (R00658, EC 4.2.1.11). Catalysed by enolase 1/2/3: eno (V529_33870).
* (3S)-3-Hydroxyadipyl-CoA <=> 3-Oxoadipyl-CoA. (3S)-3-Hydroxyadipyl-CoA + NAD+ <=> 3-Oxoadipyl-CoA + NADH + H+ (R06941, EC 1.1.1.157). Catalysed by 3-hydroxybutyryl-CoA dehydrogenase: mmgB (V529_25170).
* 3-Oxoadipyl-CoA <=> Succinyl-CoA. Succinyl-CoA + Acetyl-CoA <=> CoA + 3-Oxoadipyl-CoA (R00829, EC 2.3.1.16). Catalysed by acetyl-CoA acyltransferase: yusK.
* Acetate <=> Acetyl-CoA. ATP + Acetate + CoA <=> AMP + Diphosphate + Acetyl-CoA (R00235, EC 6.2.1.1). Catalysed by acetyl-CoA synthetase: ytcI (V529_29390), acsA (V529_29640).
* 10-Formyltetrahydrofolate <=> 5,10-Methenyltetrahydrofolate. 5,10-Methenyltetrahydrofolate + H2O <=> 10-Formyltetrahydrofolate + H+ (R01655, EC 3.5.4.9). Catalysed by methylenetetrahydrofolate dehydrogenase (NADP+) / methenyltetrahydrofolate cyclohydrolase: folD (V529_25390).
* 5,10-Methenyltetrahydrofolate <=> 5,10-Methylenetetrahydrofolate. 5,10-Methylenetetrahydrofolate + NADP+ <=> 5,10-Methenyltetrahydrofolate + NADPH (R01220, EC 1.5.1.5). Catalysed by methylenetetrahydrofolate dehydrogenase (NADP+) / methenyltetrahydrofolate cyclohydrolase: folD.
* 5,10-Methylenetetrahydrofolate <=> 5-Methyltetrahydrofolate. 5-Methyltetrahydrofolate + NAD+ <=> 5,10-Methylenetetrahydrofolate + NADH + H+ (R07168, EC 1.5.1.54). Catalysed by methionine synthase / methylenetetrahydrofolate reductase (NADH): yitJ (V529_10470).
* (2R)-3-Sulfolactate <=> 3-Sulfopyruvate. (2R)-3-Sulfolactate + NAD+ <=> 3-Sulfopyruvate + NADH + H+ (R07136, EC 1.1.1.37). Catalysed by malate dehydrogenase: mdh.
* L-Aspartate <=> 4-Phospho-L-aspartate. ATP + L-Aspartate <=> ADP + 4-Phospho-L-aspartate (R00480, EC 2.7.2.4). Catalysed by aspartate kinase: yclM (V529_03650), dapG (V529_16170), lysC (V529_28400).
* 4-Phospho-L-aspartate <=> L-Aspartate 4-semialdehyde. L-Aspartate 4-semialdehyde + Orthophosphate + NADP+ <=> 4-Phospho-L-aspartate + NADPH + H+ (R02291, EC 1.2.1.11). Catalysed by aspartate-semialdehyde dehydrogenase: asd (V529_16160).
* L-Ribulose 5-phosphate <=> D-Xylulose 5-phosphate (R05850, EC 5.1.3.4). Catalysed by L-ribulose-5-phosphate 4-epimerase: araD (V529_28710).
* 3-Oxopropanoate <=> Acetyl-CoA. 3-Oxopropanoate + CoA + NAD+ <=> Acetyl-CoA + CO2 + NADH + H+ (R00705, EC 1.2.1.18, 1.2.1.27). Catalysed by malonate-semialdehyde dehydrogenase (acetylating) / methylmalonate-semialdehyde dehydrogenase: iolA (V529_39450).
* 3-Oxopropanoate <=> Acetyl-CoA. 3-Oxopropanoate + CoA + NADP+ <=> Acetyl-CoA + CO2 + NADPH + H+ (R00706, EC 1.2.1.18). Catalysed by malonate-semialdehyde dehydrogenase (acetylating) / methylmalonate-semialdehyde dehydrogenase: iolA.
* Oxaloacetate <=> Phosphoenolpyruvate. ATP + Oxaloacetate <=> ADP + Phosphoenolpyruvate + CO2 (R00341, EC 4.1.1.49). Catalysed by phosphoenolpyruvate carboxykinase (ATP): pckA (V529_30380).
* Nitrate <=> Nitrite. Nitrate + Hydroquinone <=> Nitrite + Quinone + H2O (R09497, EC 1.7.5.1). Catalysed by nitrate reductase / nitrite oxidoreductase, alpha subunit: narG; nitrate reductase / nitrite oxidoreductase, beta subunit: narH; nitrate reductase gamma subunit: narI.
* Acetaldehyde <=> Acetate. Acetaldehyde + NAD+ + H2O <=> Acetate + NADH + H+ (R00710, EC 1.2.1.3). Catalysed by aldehyde dehydrogenase (NAD+): dhaS (V529_19360), ywdH (V529_29500), aldX (V529_39560).
* Glycolate <=> Glyoxylate. Glycolate + NADP+ <=> Glyoxylate + NADPH + H+ (R00465, EC 1.1.1.79). Catalysed by glyoxylate/hydroxypyruvate/2-ketogluconate reductase: yvcT.
* Glycolate <=> Glyoxylate. Glycolate + Oxygen <=> Glyoxylate + Hydrogen peroxide (R00475, EC 1.1.3.15). Catalysed by glycolate dehydrogenase FAD-linked subunit: ysfC (V529_28620); glycolate dehydrogenase iron-sulfur subunit: ysfD (V529_28630).
* Glycolate <=> Glyoxylate. Glycolate + Acceptor <=> Glyoxylate + Reduced acceptor (R00476, EC 1.1.99.14). Catalysed by glycolate dehydrogenase FAD-linked subunit: ysfC; glycolate dehydrogenase iron-sulfur subunit: ysfD.
* Pyruvate <=> Phosphoenolpyruvate. ATP + Pyruvate <=> ADP + Phosphoenolpyruvate (R00200, EC 2.7.1.40). Catalysed by pyruvate kinase: pyk (V529_29110).
* Pyruvate <=> Acetyl-CoA. Pyruvate + CoA + NAD+ <=> Acetyl-CoA + CO2 + NADH + H+ (R00209, EC 1.2.1.104). Catalysed by pyruvate dehydrogenase E1 component subunit alpha: pdhA (V529_13990); pyruvate dehydrogenase E1 component subunit beta: pdhB (V529_14000); dihydrolipoyl dehydrogenase: acoL (V529_07760), pdhD (V529_14020), lpdV (V529_25070); pyruvate dehydrogenase E2 component (dihydrolipoyllysine-residue acetyltransferase): acoC (V529_07750), pdhC (V529_14010).
* Succinate semialdehyde <=> Succinate. Succinate semialdehyde + NAD+ + H2O <=> Succinate + NADH + H+ (R00713, EC 1.2.1.16). Catalysed by succinate-semialdehyde dehydrogenase / glutarate-semialdehyde dehydrogenase: gabD.

The pathway described above: Microbial metabolism in diverse environments - Bacillus velezensis SQR9
KEGG pathway bamy01120
Class: Pathway map
